A KEGG organism pathway
Organism: Burkholderia mallei 6 (Prokaryotes > Bacteria > Betaproteobacteria > Burkholderia) (part 2 of 10)
Projected from a reference pathway through KEGG orthologs, so not all of it need apply to this organism.

Reaction sequence 6:
Step 3: Isocitrate <=> 2-Oxoglutarate. Isocitrate + NADP+ <=> Oxalosuccinate + NADPH + H+ (R01899, EC 1.1.1.42). Catalysed by isocitrate dehydrogenase: icd (DM78_860). Then: Oxalosuccinate <=> 2-Oxoglutarate + CO2 (R00268, EC 1.1.1.42). Catalysed by isocitrate dehydrogenase: icd. Alternatively: Isocitrate + NADP+ <=> 2-Oxoglutarate + CO2 + NADPH + H+ (R00267, EC 1.1.1.42). Catalysed by isocitrate dehydrogenase: icd.
Step 4: 2-Oxoglutarate + Enzyme N6-(lipoyl)lysine => [Dihydrolipoyllysine-residue succinyltransferase] S-succinyldihydrolipoyllysine. 2-Oxoglutarate + Thiamin diphosphate <=> 3-Carboxy-1-hydroxypropyl-ThPP + CO2 (R00621, EC 1.2.4.2). Catalysed by 2-oxoglutarate dehydrogenase E1 component: sucA (DM78_1605). Then: 3-Carboxy-1-hydroxypropyl-ThPP + Enzyme N6-(lipoyl)lysine <=> [Dihydrolipoyllysine-residue succinyltransferase] S-succinyldihydrolipoyllysine + Thiamin diphosphate (R03316, EC 1.2.4.2). Catalysed by 2-oxoglutarate dehydrogenase E1 component: sucA. Alternatively: 2-Oxoglutarate + Enzyme N6-(lipoyl)lysine <=> [Dihydrolipoyllysine-residue succinyltransferase] S-succinyldihydrolipoyllysine + CO2 (R01700, EC 1.2.4.2). Catalysed by 2-oxoglutarate dehydrogenase E1 component: sucA.
Step 5: [Dihydrolipoyllysine-residue succinyltransferase] S-succinyldihydrolipoyllysine => Succinyl-CoA + Enzyme N6-(dihydrolipoyl)lysine. Succinyl-CoA + Enzyme N6-(dihydrolipoyl)lysine <=> CoA + [Dihydrolipoyllysine-residue succinyltransferase] S-succinyldihydrolipoyllysine (R02570, EC 2.3.1.61). Catalysed by 2-oxoglutarate dehydrogenase E2 component (dihydrolipoamide succinyltransferase): sucB (DM78_1604).
Step 6: Enzyme N6-(dihydrolipoyl)lysine <=> Enzyme N6-(lipoyl)lysine. Enzyme N6-(dihydrolipoyl)lysine + NAD+ <=> Enzyme N6-(lipoyl)lysine + NADH + H+ (R07618, EC 1.8.1.4). Catalysed by dihydrolipoyl dehydrogenase: lpdA (DM78_1603), lpdA (DM78_2018), lpdA (DM78_4390).
Step 7: Succinyl-CoA <=> Succinate. ATP + Succinate + CoA <=> ADP + Orthophosphate + Succinyl-CoA (R00405, EC 6.2.1.5). Catalysed by succinyl-CoA synthetase alpha subunit: sucD (DM78_321); succinyl-CoA synthetase beta subunit: sucC (DM78_322).
Step 8: Succinate <=> Fumarate. Quinone + Succinate <=> Hydroquinone + Fumarate (R02164, EC 1.3.5.1). Catalysed by succinate dehydrogenase flavoprotein subunit: sdhA (DM78_4922); succinate dehydrogenase iron-sulfur subunit: DM78_4381, DM78_4923; succinate dehydrogenase cytochrome b subunit: sdhC (DM78_4920); succinate dehydrogenase membrane anchor subunit: sdhD (DM78_4921).
Step 9: Fumarate <=> (S)-Malate. (S)-Malate <=> Fumarate + H2O (R01082, EC 4.2.1.2). Catalysed by fumarate hydratase, class I: DM78_4898; fumarate hydratase, class II: fumC (DM78_1094).
Step 10: (S)-Malate <=> Oxaloacetate. (S)-Malate + NAD+ <=> Oxaloacetate + NADH + H+ (R00342, EC 1.1.1.37). Catalysed by malate dehydrogenase: mdh (DM78_4918).

Reaction sequence 7:
Step 1: L-Glutamate <=> L-Glutamyl-tRNA(Glu). tRNA(Glu) + L-Glutamate + ATP <=> L-Glutamyl-tRNA(Glu) + Diphosphate + AMP (R05578, EC 6.1.1.17). Catalysed by glutamyl-tRNA synthetase: gltX (DM78_1911).
Step 2: L-Glutamyl-tRNA(Glu) <=> (S)-4-Amino-5-oxopentanoate. L-Glutamyl-tRNA(Glu) + NADPH + H+ <=> (S)-4-Amino-5-oxopentanoate + tRNA(Glu) + NADP+ (R04109, EC 1.2.1.70). Catalysed by glutamyl-tRNA reductase: hemA (DM78_3564).
Step 3: (S)-4-Amino-5-oxopentanoate <=> 5-Aminolevulinate. 5-Aminolevulinate <=> (S)-4-Amino-5-oxopentanoate (R02272, EC 5.4.3.8). Catalysed by glutamate-1-semialdehyde 2,1-aminomutase: DM78_4746, hemL (DM78_932).
Step 4: 5-Aminolevulinate <=> Porphobilinogen. 2 5-Aminolevulinate <=> Porphobilinogen + 2 H2O (R00036, EC 4.2.1.24). Catalysed by porphobilinogen synthase: DM78_3058.
Step 5: Porphobilinogen <=> Hydroxymethylbilane. 4 Porphobilinogen + H2O <=> Hydroxymethylbilane + 4 Ammonia (R00084, EC 2.5.1.61). Catalysed by hydroxymethylbilane synthase: hemC (DM78_2082).
Step 6: Hydroxymethylbilane <=> Uroporphyrinogen III. Hydroxymethylbilane <=> Uroporphyrinogen III + H2O (R03165, EC 4.2.1.75). Catalysed by uroporphyrinogen III methyltransferase / synthase: DM78_2081.
Step 7: Uroporphyrinogen III <=> Coproporphyrinogen III. Uroporphyrinogen III <=> Coproporphyrinogen III + 4 CO2 (R03197, EC 4.1.1.37). Catalysed by uroporphyrinogen decarboxylase: hemE (DM78_91).
Step 8: Coproporphyrinogen III <=> Protoporphyrinogen IX. Coproporphyrinogen III + Oxygen <=> Protoporphyrinogen IX + 2 CO2 + 2 H2O (R03220, EC 1.3.3.3). Catalysed by coproporphyrinogen III oxidase: DM78_2427. Alternatively: Coproporphyrinogen III + 2 S-Adenosyl-L-methionine <=> Protoporphyrinogen IX + 2 CO2 + 2 L-Methionine + 2 5'-Deoxyadenosine (R06895, EC 1.3.98.3). Catalysed by oxygen-independent coproporphyrinogen III oxidase: hemN (DM78_1208), hemN (DM78_908).
Step 9: Protoporphyrinogen IX <=> Protoporphyrin. Protoporphyrinogen IX + 3 Oxygen <=> Protoporphyrin + 3 Hydrogen peroxide (R03222, EC 1.3.3.4). Catalysed by protoporphyrinogen/coproporphyrinogen III oxidase: DM78_3724. Alternatively: Protoporphyrinogen IX + 3 Acceptor <=> Protoporphyrin + 3 Reduced acceptor (R12605, EC 1.3.99.-). Catalysed by protoporphyrinogen IX oxidase: DM78_623.
Step 10: Protoporphyrin <=> Heme. Protoporphyrin + Fe2+ <=> Heme + 2 H+ (R00310, EC 4.98.1.1). Catalysed by protoporphyrin/coproporphyrin ferrochelatase: hemH (DM78_2701).

Reaction sequence 8:
Step 1: Pyruvate <=> (S)-2-Acetolactate. (S)-2-Acetolactate + CO2 <=> 2 Pyruvate (R00226, EC 2.2.1.6). Catalysed by acetolactate synthase I/II/III large subunit: ilvB (DM78_2390), DM78_3323, DM78_36, DM78_4652; acetolactate synthase I/III small subunit: ilvN (DM78_2389).
Step 2: (S)-2-Acetolactate <=> 3-Hydroxy-3-methyl-2-oxobutanoic acid (R05071, EC 1.1.1.86). Catalysed by ketol-acid reductoisomerase: ilvC (DM78_2388).
Step 3: 3-Hydroxy-3-methyl-2-oxobutanoic acid => (R)-2,3-Dihydroxy-3-methylbutanoate. (R)-2,3-Dihydroxy-3-methylbutanoate + NADP+ <=> 3-Hydroxy-3-methyl-2-oxobutanoic acid + NADPH + H+ (R04440, EC 1.1.1.86). Catalysed by ketol-acid reductoisomerase: ilvC.
Alternative to steps 2-3: (S)-2-Acetolactate => (R)-2,3-Dihydroxy-3-methylbutanoate. (R)-2,3-Dihydroxy-3-methylbutanoate + NADP+ <=> (S)-2-Acetolactate + NADPH + H+ (R04439, EC 1.1.1.86). Catalysed by ketol-acid reductoisomerase: ilvC.
Step 4: (R)-2,3-Dihydroxy-3-methylbutanoate <=> 3-Methyl-2-oxobutanoic acid. (R)-2,3-Dihydroxy-3-methylbutanoate <=> 3-Methyl-2-oxobutanoic acid + H2O (R04441, EC 4.2.1.9). Catalysed by dihydroxy-acid dehydratase: ilvD (DM78_1258).
Step 5: 3-Methyl-2-oxobutanoic acid <=> L-Valine. L-Valine + 2-Oxoglutarate <=> 3-Methyl-2-oxobutanoic acid + L-Glutamate (R01214, EC 2.6.1.42). Catalysed by branched-chain amino acid aminotransferase: ilvE (DM78_305).
Step 6: New starting compound: 2-Oxobutanoate <=> (S)-2-Aceto-2-hydroxybutanoate. Pyruvate + 2-Oxobutanoate <=> (S)-2-Aceto-2-hydroxybutanoate + CO2 (R08648, EC 2.2.1.6). Catalysed by acetolactate synthase I/II/III large subunit: ilvB, DM78_3323, DM78_36, DM78_4652; acetolactate synthase I/III small subunit: ilvN.
Step 7: (S)-2-Aceto-2-hydroxybutanoate <=> (R)-3-Hydroxy-3-methyl-2-oxopentanoate (R05069, EC 1.1.1.86). Catalysed by ketol-acid reductoisomerase: ilvC.
Step 8: (R)-3-Hydroxy-3-methyl-2-oxopentanoate => (R)-2,3-Dihydroxy-3-methylpentanoate. (R)-2,3-Dihydroxy-3-methylpentanoate + NADP+ <=> (R)-3-Hydroxy-3-methyl-2-oxopentanoate + NADPH + H+ (R05068, EC 1.1.1.86). Catalysed by ketol-acid reductoisomerase: ilvC.
Step 9: (R)-2,3-Dihydroxy-3-methylpentanoate <=> (S)-3-Methyl-2-oxopentanoic acid. (R)-2,3-Dihydroxy-3-methylpentanoate <=> (S)-3-Methyl-2-oxopentanoic acid + H2O (R05070, EC 4.2.1.9). Catalysed by dihydroxy-acid dehydratase: ilvD.
Step 10: (S)-3-Methyl-2-oxopentanoic acid <=> L-Isoleucine. L-Isoleucine + 2-Oxoglutarate <=> (S)-3-Methyl-2-oxopentanoic acid + L-Glutamate (R02199, EC 2.6.1.42). Catalysed by branched-chain amino acid aminotransferase: ilvE.

Reaction sequence 9:
Step 1: 5-Phospho-alpha-D-ribose 1-diphosphate <=> 1-(5-Phospho-D-ribosyl)-ATP. 1-(5-Phospho-D-ribosyl)-ATP + Diphosphate <=> ATP + 5-Phospho-alpha-D-ribose 1-diphosphate (R01071, EC 2.4.2.17). Catalysed by ATP phosphoribosyltransferase: hisG (DM78_148); ATP phosphoribosyltransferase regulatory subunit: hisZ (DM78_1665).
Step 2: 1-(5-Phospho-D-ribosyl)-ATP <=> Phosphoribosyl-AMP. 1-(5-Phospho-D-ribosyl)-ATP + H2O <=> Phosphoribosyl-AMP + Diphosphate (R04035, EC 3.6.1.31). Catalysed by phosphoribosyl-ATP pyrophosphohydrolase: hisE (DM78_157).
Step 3: Phosphoribosyl-AMP <=> 5-(5-Phospho-D-ribosylaminoformimino)-1-(5-phosphoribosyl)-imidazole-4-carboxamide. Phosphoribosyl-AMP + H2O <=> 5-(5-Phospho-D-ribosylaminoformimino)-1-(5-phosphoribosyl)-imidazole-4-carboxamide (R04037, EC 3.5.4.19). Catalysed by phosphoribosyl-AMP cyclohydrolase: DM78_156.
Step 4: 5-(5-Phospho-D-ribosylaminoformimino)-1-(5-phosphoribosyl)-imidazole-4-carboxamide <=> N-(5'-Phospho-D-1'-ribulosylformimino)-5-amino-1-(5''-phospho-D-ribosyl)-4-imidazolecarboxamide (R04640, EC 5.3.1.16). Catalysed by phosphoribosylformimino-5-aminoimidazole carboxamide ribotide isomerase: hisA (DM78_154).
Step 5: N-(5'-Phospho-D-1'-ribulosylformimino)-5-amino-1-(5''-phospho-D-ribosyl)-4-imidazolecarboxamide <=> D-erythro-1-(Imidazol-4-yl)glycerol 3-phosphate. N-(5'-Phospho-D-1'-ribulosylformimino)-5-amino-1-(5''-phospho-D-ribosyl)-4-imidazolecarboxamide + L-Glutamine <=> D-erythro-1-(Imidazol-4-yl)glycerol 3-phosphate + 1-(5'-Phosphoribosyl)-5-amino-4-imidazolecarboxamide + L-Glutamate (R04558, EC 4.3.2.10). Catalysed by imidazole glycerol-phosphate synthase subunit HisF: hisF (DM78_155); imidazole glycerol-phosphate synthase subunit HisH: hisH (DM78_153).
Step 6: D-erythro-1-(Imidazol-4-yl)glycerol 3-phosphate <=> 3-(Imidazol-4-yl)-2-oxopropyl phosphate. D-erythro-1-(Imidazol-4-yl)glycerol 3-phosphate <=> 3-(Imidazol-4-yl)-2-oxopropyl phosphate + H2O (R03457, EC 4.2.1.19). Catalysed by imidazoleglycerol-phosphate dehydratase: DM78_151.
Step 7: 3-(Imidazol-4-yl)-2-oxopropyl phosphate <=> L-Histidinol phosphate. L-Histidinol phosphate + 2-Oxoglutarate <=> 3-(Imidazol-4-yl)-2-oxopropyl phosphate + L-Glutamate (R03243, EC 2.6.1.9). Catalysed by histidinol-phosphate aminotransferase: hisC (DM78_150), DM78_1500, hisC (DM78_752).
Step 8: L-Histidinol phosphate <=> L-Histidinol. L-Histidinol phosphate + H2O <=> L-Histidinol + Orthophosphate (R03013, EC 3.1.3.15). Catalysed by histidinol-phosphatase: DM78_2690.
Step 9: L-Histidinol <=> L-Histidinal. L-Histidinol + NAD+ <=> L-Histidinal + NADH + H+ (R03012, EC 1.1.1.23). Catalysed by histidinol dehydrogenase: hisD (DM78_149).
Step 10: L-Histidinal <=> L-Histidine. L-Histidinal + H2O + NAD+ <=> L-Histidine + NADH + H+ (R01163, EC 1.1.1.23). Catalysed by histidinol dehydrogenase: hisD.

Reaction sequence 10:
Step 1: L-Aspartate <=> 4-Phospho-L-aspartate. ATP + L-Aspartate <=> ADP + 4-Phospho-L-aspartate (R00480, EC 2.7.2.4). Catalysed by aspartate kinase: DM78_1955.
Step 2: 4-Phospho-L-aspartate <=> L-Aspartate 4-semialdehyde. L-Aspartate 4-semialdehyde + Orthophosphate + NADP+ <=> 4-Phospho-L-aspartate + NADPH + H+ (R02291, EC 1.2.1.11). Catalysed by aspartate-semialdehyde dehydrogenase: asd (DM78_4232).
Step 3: L-Aspartate 4-semialdehyde <=> (2S,4S)-4-Hydroxy-2,3,4,5-tetrahydrodipicolinate. L-Aspartate 4-semialdehyde + Pyruvate <=> (2S,4S)-4-Hydroxy-2,3,4,5-tetrahydrodipicolinate + H2O (R10147, EC 4.3.3.7). Catalysed by 4-hydroxy-tetrahydrodipicolinate synthase: dapA (DM78_1975), DM78_2529.
Step 4: (2S,4S)-4-Hydroxy-2,3,4,5-tetrahydrodipicolinate <=> 2,3,4,5-Tetrahydrodipicolinate. 2,3,4,5-Tetrahydrodipicolinate + NAD+ + H2O <=> (2S,4S)-4-Hydroxy-2,3,4,5-tetrahydrodipicolinate + NADH + H+ (R04198, EC 1.17.1.8). Catalysed by 4-hydroxy-tetrahydrodipicolinate reductase: dapB (DM78_630). Alternatively: 2,3,4,5-Tetrahydrodipicolinate + NADP+ + H2O <=> (2S,4S)-4-Hydroxy-2,3,4,5-tetrahydrodipicolinate + NADPH + H+ (R04199, EC 1.17.1.8). Catalysed by 4-hydroxy-tetrahydrodipicolinate reductase: dapB.
Step 5: 2,3,4,5-Tetrahydrodipicolinate <=> N-Succinyl-2-L-amino-6-oxoheptanedioate. Succinyl-CoA + 2,3,4,5-Tetrahydrodipicolinate + H2O <=> CoA + N-Succinyl-2-L-amino-6-oxoheptanedioate (R04365, EC 2.3.1.117). Catalysed by 2,3,4,5-tetrahydropyridine-2,6-dicarboxylate N-succinyltransferase: dapD (DM78_1880).
Step 6: N-Succinyl-2-L-amino-6-oxoheptanedioate <=> N-Succinyl-LL-2,6-diaminoheptanedioate. N-Succinyl-LL-2,6-diaminoheptanedioate + 2-Oxoglutarate <=> N-Succinyl-2-L-amino-6-oxoheptanedioate + L-Glutamate (R04475, EC 2.6.1.17). Catalysed by acetylornithine/N-succinyldiaminopimelate aminotransferase: DM78_1238, argD (DM78_2519); N-succinyldiaminopimelate aminotransferase: dapC (DM78_1879).
Step 7: N-Succinyl-LL-2,6-diaminoheptanedioate <=> LL-2,6-Diaminoheptanedioate. N-Succinyl-LL-2,6-diaminoheptanedioate + H2O <=> Succinate + LL-2,6-Diaminoheptanedioate (R02734, EC 3.5.1.18). Catalysed by succinyl-diaminopimelate desuccinylase: dapE (DM78_1882).
Step 8: LL-2,6-Diaminoheptanedioate <=> meso-2,6-Diaminoheptanedioate (R02735, EC 5.1.1.7). Catalysed by diaminopimelate epimerase: dapF (DM78_2733).
Step 9: meso-2,6-Diaminoheptanedioate <=> L-Lysine. meso-2,6-Diaminoheptanedioate <=> L-Lysine + CO2 (R00451, EC 4.1.1.20). Catalysed by diaminopimelate decarboxylase: DM78_3001, lysA (DM78_3112), DM78_4039.

Reaction sequence 11:
Step 1: Cob(II)yrinate a,c diamide <=> Adenosyl cobyrinate a,c diamide. 2 ATP + 2 Cob(II)yrinate a,c diamide + [Reduced NADPH---hemoprotein reductase] <=> 2 Triphosphate + 2 Adenosyl cobyrinate a,c diamide + [Oxidized NADPH---hemoprotein reductase] (R12184, EC 2.5.1.17). Catalysed by cob(I)alamin adenosyltransferase: DM78_595; cob(I)alamin adenosyltransferase: cobO (DM78_1450).
Step 2: Adenosyl cobyrinate a,c diamide <=> Adenosyl cobyrinate hexaamide. Adenosyl cobyrinate a,c diamide + 4 L-Glutamine + 4 ATP + 4 H2O <=> Adenosyl cobyrinate hexaamide + 4 L-Glutamate + 4 Orthophosphate + 4 ADP (R05225, EC 6.3.5.10). Catalysed by adenosylcobyric acid synthase: cobQ (DM78_1276).
Step 3: Adenosyl cobyrinate hexaamide <=> Adenosyl cobinamide. ATP + Adenosyl cobyrinate hexaamide + (R)-1-Aminopropan-2-ol <=> ADP + Orthophosphate + Adenosyl cobinamide (R07302, EC 6.3.1.10). Catalysed by cobalamin biosynthesis protein CobC: DM78_1273; adenosylcobinamide-phosphate synthase: DM78_1073, cobD (DM78_1274).
Step 4: Adenosyl cobinamide <=> Adenosyl cobinamide phosphate. Adenosyl cobinamide + ATP <=> Adenosyl cobinamide phosphate + ADP (R05221, EC 2.7.1.156). Catalysed by adenosylcobinamide kinase / adenosylcobinamide-phosphate guanylyltransferase: DM78_1275. Alternatively: Adenosyl cobinamide + GTP <=> Adenosyl cobinamide phosphate + GDP (R06558, EC 2.7.1.156). Catalysed by adenosylcobinamide kinase / adenosylcobinamide-phosphate guanylyltransferase: DM78_1275.
Alternative to steps 3-4: Adenosyl cobyrinate hexaamide <=> Adenosyl cobinamide phosphate. Adenosyl cobyrinate hexaamide + D-1-Aminopropan-2-ol O-phosphate + ATP <=> Adenosyl cobinamide phosphate + ADP + Orthophosphate (R06529, EC 6.3.1.10). Catalysed by cobalamin biosynthesis protein CobC: DM78_1273; adenosylcobinamide-phosphate synthase: DM78_1073, cobD.
Step 5: Adenosyl cobinamide phosphate <=> Adenosine-GDP-cobinamide. Adenosyl cobinamide phosphate + GTP <=> Adenosine-GDP-cobinamide + Diphosphate (R05222, EC 2.7.7.62). Catalysed by adenosylcobinamide kinase / adenosylcobinamide-phosphate guanylyltransferase: DM78_1275.
Step 6: New starting compound: Dimethylbenzimidazole <=> N1-(5-Phospho-alpha-D-ribosyl)-5,6-dimethylbenzimidazole. Nicotinate D-ribonucleotide + Dimethylbenzimidazole <=> Nicotinate + N1-(5-Phospho-alpha-D-ribosyl)-5,6-dimethylbenzimidazole + H+ (R04148, EC 2.4.2.21). Catalysed by nicotinate-nucleotide--dimethylbenzimidazole phosphoribosyltransferase: cobT (DM78_1268).
Step 7: N1-(5-Phospho-alpha-D-ribosyl)-5,6-dimethylbenzimidazole <=> alpha-Ribazole. N1-(5-Phospho-alpha-D-ribosyl)-5,6-dimethylbenzimidazole + H2O <=> alpha-Ribazole + Orthophosphate (R04594, EC 3.1.3.73). Catalysed by alpha-ribazole phosphatase: cobC (DM78_1270).
Step 8: Adenosine-GDP-cobinamide + alpha-Ribazole <=> Cobamide coenzyme. Cobamide coenzyme + GMP <=> Adenosine-GDP-cobinamide + alpha-Ribazole (R05223, EC 2.7.8.26). Catalysed by adenosylcobinamide-GDP ribazoletransferase: DM78_1269.

Reaction sequence 12:
Step 1: Oxaloacetate <=> Phosphoenolpyruvate. GTP + Oxaloacetate <=> GDP + Phosphoenolpyruvate + CO2 (R00431, EC 4.1.1.32). Catalysed by phosphoenolpyruvate carboxykinase (GTP): DM78_2272. Alternatively: ITP + Oxaloacetate <=> IDP + Phosphoenolpyruvate + CO2 (R00726, EC 4.1.1.32). Catalysed by phosphoenolpyruvate carboxykinase (GTP): DM78_2272.
Step 2: Phosphoenolpyruvate <=> 2-Phospho-D-glycerate. 2-Phospho-D-glycerate <=> Phosphoenolpyruvate + H2O (R00658, EC 4.2.1.11). Catalysed by enolase 1/2/3: eno (DM78_1987).
Step 3: 2-Phospho-D-glycerate <=> 3-Phospho-D-glycerate (R01518, EC 5.4.2.11). Catalysed by 2,3-bisphosphoglycerate-dependent phosphoglycerate mutase: gpmA (DM78_2950); 2,3-bisphosphoglycerate-dependent phosphoglycerate mutase: DM78_532.
Step 4: 3-Phospho-D-glycerate <=> 3-Phospho-D-glyceroyl phosphate. ATP + 3-Phospho-D-glycerate <=> ADP + 3-Phospho-D-glyceroyl phosphate (R01512, EC 2.7.2.3). Catalysed by phosphoglycerate kinase: DM78_302.
Step 5: 3-Phospho-D-glyceroyl phosphate <=> D-Glyceraldehyde 3-phosphate. D-Glyceraldehyde 3-phosphate + Orthophosphate + NAD+ <=> 3-Phospho-D-glyceroyl phosphate + NADH + H+ (R01061, EC 1.2.1.12). Catalysed by glyceraldehyde 3-phosphate dehydrogenase (phosphorylating): gap (DM78_642).
Step 6: D-Glyceraldehyde 3-phosphate <=> Glycerone phosphate (R01015, EC 5.3.1.1). Catalysed by triosephosphate isomerase (TIM): tpiA (DM78_2377).
Step 7: Glycerone phosphate + D-Glyceraldehyde 3-phosphate <=> D-Fructose 1,6-bisphosphate. D-Fructose 1,6-bisphosphate <=> Glycerone phosphate + D-Glyceraldehyde 3-phosphate (R01068, EC 4.1.2.13). Catalysed by fructose-bisphosphate aldolase, class II: fba (DM78_300).
Step 8: D-Fructose 1,6-bisphosphate <=> D-Fructose 6-phosphate. D-Fructose 1,6-bisphosphate + H2O <=> D-Fructose 6-phosphate + Orthophosphate (R00762, EC 3.1.3.11). Catalysed by fructose-1,6-bisphosphatase I: DM78_1002.

Reaction sequence 13:
Step 1: Chorismate <=> 4-Hydroxybenzoate. 4-Hydroxybenzoate + Pyruvate <=> Chorismate (R01302, EC 4.1.3.40). Catalysed by chorismate lyase: DM78_2483, DM78_4292.
Step 2: 4-Hydroxybenzoate + all-trans-Polyprenyl diphosphate <=> 4-Hydroxy-3-polyprenylbenzoate. all-trans-Polyprenyl diphosphate + 4-Hydroxybenzoate <=> 4-Hydroxy-3-polyprenylbenzoate + Diphosphate (R05000, EC 2.5.1.39). Catalysed by 4-hydroxybenzoate polyprenyltransferase: ubiA (DM78_575).
Step 3: 4-Hydroxy-3-polyprenylbenzoate <=> 2-Polyprenylphenol. 2-Polyprenylphenol + CO2 <=> 4-Hydroxy-3-polyprenylbenzoate (R04985, EC 4.1.1.98). Catalysed by 4-hydroxy-3-polyprenylbenzoate decarboxylase: ubiD (DM78_924); flavin prenyltransferase: DM78_3560.
Step 4: 2-Polyprenylphenol <=> 2-Polyprenyl-6-hydroxyphenol. 2-Polyprenylphenol + NADPH + H+ + Oxygen <=> 2-Polyprenyl-6-hydroxyphenol + NADP+ + H2O (R08768, EC 1.14.13.240). Catalysed by 2-polyprenylphenol 6-hydroxylase: DM78_3581.
Step 5: 2-Polyprenyl-6-hydroxyphenol <=> 2-Polyprenyl-6-methoxyphenol. 2-Polyprenyl-6-hydroxyphenol + S-Adenosyl-L-methionine <=> 2-Polyprenyl-6-methoxyphenol + S-Adenosyl-L-homocysteine (R08769, EC 2.1.1.222). Catalysed by 2-polyprenyl-6-hydroxyphenyl methylase / 3-demethylubiquinone-9 3-methyltransferase: ubiG (DM78_1033).
Step 6: 2-Polyprenyl-6-methoxyphenol <=> 2-Methoxy-6-all-trans-polyprenyl-1,4-benzoquinol. 2-Polyprenyl-6-methoxyphenol + Oxygen <=> 2-Methoxy-6-all-trans-polyprenyl-1,4-benzoquinol + H2O (R12658, EC 1.14.13.-). Catalysed by 2-octaprenyl-6-methoxyphenol hydroxylase: DM78_541.
Step 7: 2-Methoxy-6-all-trans-polyprenyl-1,4-benzoquinol <=> 5-Methoxy-2-methyl-3-(all-trans-polyprenyl)benzene-1,4-diol. S-Adenosyl-L-methionine + 2-Methoxy-6-all-trans-polyprenyl-1,4-benzoquinol <=> S-Adenosyl-L-homocysteine + 5-Methoxy-2-methyl-3-(all-trans-polyprenyl)benzene-1,4-diol (R09737, EC 2.1.1.201). Catalysed by demethylmenaquinone methyltransferase / 2-methoxy-6-polyprenyl-1,4-benzoquinol methylase: DM78_404.
Step 8: 5-Methoxy-2-methyl-3-(all-trans-polyprenyl)benzene-1,4-diol <=> 3-Demethylubiquinol. 5-Methoxy-2-methyl-3-(all-trans-polyprenyl)benzene-1,4-diol + Reduced acceptor + Oxygen <=> 3-Demethylubiquinol + Acceptor + H2O (R12067, EC 1.14.99.60). Catalysed by 3-demethoxyubiquinol 3-hydroxylase: DM78_734.
Step 9: 3-Demethylubiquinol <=> Ubiquinol. S-Adenosyl-L-methionine + 3-Demethylubiquinol <=> S-Adenosyl-L-homocysteine + Ubiquinol (R12657, EC 2.1.1.64). Catalysed by 2-polyprenyl-6-hydroxyphenyl methylase / 3-demethylubiquinone-9 3-methyltransferase: ubiG.

Reaction sequence 14:
Step 1: Oxaloacetate + Propanoyl-CoA <=> 2-Methylcitrate. 2-Methylcitrate + CoA <=> Propanoyl-CoA + Oxaloacetate + H2O (R00931, EC 2.3.3.5). Catalysed by 2-methylcitrate synthase: DM78_4833.
Step 2: 2-Methylcitrate <=> 2-Methyl-trans-aconitate. 2-Methylcitrate <=> 2-Methyl-trans-aconitate + H2O (R11263, EC 4.2.1.117). Catalysed by 2-methylcitrate dehydratase (2-methyl-trans-aconitate forming): acnD (DM78_4834).
Step 3: 2-Methyl-trans-aconitate <=> (Z)-But-2-ene-1,2,3-tricarboxylate (R11264, EC 5.3.3.-). Catalysed by 2-methylaconitate isomerase: prpF (DM78_4835).
Alternative to steps 2-3: 2-Methylcitrate <=> (Z)-But-2-ene-1,2,3-tricarboxylate. 2-Methylcitrate <=> (Z)-But-2-ene-1,2,3-tricarboxylate + H2O (R04424, EC 4.2.1.79). Catalysed by 2-methylcitrate dehydratase: DM78_4757, prpD (DM78_4915).
Step 4: (Z)-But-2-ene-1,2,3-tricarboxylate <=> (2S,3R)-3-Hydroxybutane-1,2,3-tricarboxylate. (2S,3R)-3-Hydroxybutane-1,2,3-tricarboxylate <=> (Z)-But-2-ene-1,2,3-tricarboxylate + H2O (R04425, EC 4.2.1.99). Catalysed by aconitate hydratase A / 2-methylisocitrate dehydratase: acnA.
Step 5: (2S,3R)-3-Hydroxybutane-1,2,3-tricarboxylate <=> Succinate. (2S,3R)-3-Hydroxybutane-1,2,3-tricarboxylate <=> Pyruvate + Succinate (R00409, EC 4.1.3.30). Catalysed by isocitrate/methylisocitrate lyase: aceA (DM78_1899).
Step 6: Succinate <=> Fumarate. Reaction R02164 (sdhA, DM78_4381, DM78_4923, sdhC, sdhD), as in step 8 of reaction sequence 6.
Step 7: Fumarate <=> (S)-Malate. Reaction R01082 (DM78_4898, fumC), as in step 9 of reaction sequence 6.
Step 8: (S)-Malate <=> Oxaloacetate. Reaction R00342 (mdh), as in step 10 of reaction sequence 6.

Reaction sequence 15:
Step 1: ADP <=> dADP. dADP + Thioredoxin disulfide + H2O <=> Thioredoxin + ADP (R02017, EC 1.17.4.1). Catalysed by ribonucleoside-diphosphate reductase alpha chain: DM78_4402, DM78_683; ribonucleoside-diphosphate reductase beta chain: DM78_682.
Step 2: dADP <=> dATP. ATP + dADP <=> ADP + dATP (R01137, EC 2.7.4.6). Catalysed by nucleoside-diphosphate kinase: DM78_1678.
Step 3: New starting compound: GDP <=> dGDP. dGDP + Thioredoxin disulfide + H2O <=> GDP + Thioredoxin (R02019, EC 1.17.4.1). Catalysed by ribonucleoside-diphosphate reductase alpha chain: DM78_4402, DM78_683; ribonucleoside-diphosphate reductase beta chain: DM78_682.
Step 4: dGDP <=> dGTP. ATP + dGDP <=> ADP + dGTP (R01857, EC 2.7.4.6). Catalysed by nucleoside-diphosphate kinase: DM78_1678.
Step 5: New starting compound: CDP <=> dCDP. dCDP + Thioredoxin disulfide + H2O <=> Thioredoxin + CDP (R02024, EC 1.17.4.1). Catalysed by ribonucleoside-diphosphate reductase alpha chain: DM78_4402, DM78_683; ribonucleoside-diphosphate reductase beta chain: DM78_682.
Step 6: dCDP <=> dCTP. ATP + dCDP <=> ADP + dCTP (R02326, EC 2.7.4.6). Catalysed by nucleoside-diphosphate kinase: DM78_1678.
Step 7: New starting compound: UDP <=> dUDP. dUDP + Thioredoxin disulfide + H2O <=> Thioredoxin + UDP (R02018, EC 1.17.4.1). Catalysed by ribonucleoside-diphosphate reductase alpha chain: DM78_4402, DM78_683; ribonucleoside-diphosphate reductase beta chain: DM78_682.
Step 8: dUDP <=> dUTP. ATP + dUDP <=> ADP + dUTP (R02331, EC 2.7.4.6). Catalysed by nucleoside-diphosphate kinase: DM78_1678.

Reaction sequence 16:
Step 1: L-Aspartate <=> Iminoaspartate. L-Aspartate + Oxygen <=> Iminoaspartate + Hydrogen peroxide (R00481, EC 1.4.3.16). Catalysed by L-aspartate oxidase: nadB (DM78_2539). Alternatively: L-Aspartate + NAD+ <=> Iminoaspartate + NADH + H+ (R07410, EC 1.4.1.21). Catalysed by aspartate dehydrogenase: DM78_3324. Alternatively: L-Aspartate + NADP+ <=> Iminoaspartate + NADPH + H+ (R07407, EC 1.4.1.21). Catalysed by aspartate dehydrogenase: DM78_3324.
Step 2: Iminoaspartate <=> Quinolinate. Quinolinate + 2 H2O + Orthophosphate <=> Iminoaspartate + Glycerone phosphate (R04292, EC 2.5.1.72). Catalysed by quinolinate synthase: nadA (DM78_2541).
Step 3: Quinolinate <=> Nicotinate D-ribonucleotide. Nicotinate D-ribonucleotide + Diphosphate + CO2 <=> Quinolinate + 5-Phospho-alpha-D-ribose 1-diphosphate (R03348, EC 2.4.2.19). Catalysed by nicotinate-nucleotide pyrophosphorylase (carboxylating): nadC (DM78_2540).
Step 4: Nicotinate D-ribonucleotide <=> Deamino-NAD+. ATP + Nicotinate D-ribonucleotide <=> Diphosphate + Deamino-NAD+ (R03005, EC 2.7.7.18). Catalysed by nicotinate-nucleotide adenylyltransferase: DM78_2428.
Step 5: Deamino-NAD+ <=> NAD+. ATP + Deamino-NAD+ + Ammonia <=> AMP + Diphosphate + NAD+ (R00189, EC 6.3.1.5). Catalysed by NAD+ synthase: nadE (DM78_3379). Alternatively: ATP + Deamino-NAD+ + L-Glutamine + H2O <=> AMP + Diphosphate + NAD+ + L-Glutamate (R00257, EC 6.3.5.1). Catalysed by NAD+ synthase (glutamine-hydrolysing): nadE (DM78_2073).

Reaction sequence 17:
Step 1: Benzoate <=> (1R,6S)-1,6-Dihydroxycyclohexa-2,4-diene-1-carboxylate. Benzoate + NADH + H+ + Oxygen <=> (1R,6S)-1,6-Dihydroxycyclohexa-2,4-diene-1-carboxylate + NAD+ (R05621, EC 1.14.12.10). Catalysed by benzoate/toluate 1,2-dioxygenase subunit alpha: benA (DM78_4626); benzoate/toluate 1,2-dioxygenase subunit beta: benB (DM78_4625); benzoate/toluate 1,2-dioxygenase reductase component: benC (DM78_4624).
Step 2: (1R,6S)-1,6-Dihydroxycyclohexa-2,4-diene-1-carboxylate <=> Catechol. (1R,6S)-1,6-Dihydroxycyclohexa-2,4-diene-1-carboxylate + NAD+ <=> Catechol + NADH + CO2 + H+ (R00813, EC 1.3.1.25). Catalysed by dihydroxycyclohexadiene carboxylate dehydrogenase: DM78_4623.
Step 3: New starting compound: Toluate <=> cis-1,2-Dihydroxy-4-methylcyclohexa-3,5-diene-1-carboxylate. Toluate + Oxygen + NADH + H+ <=> cis-1,2-Dihydroxy-4-methylcyclohexa-3,5-diene-1-carboxylate + NAD+ (R05290, EC 1.14.12.-). Catalysed by benzoate/toluate 1,2-dioxygenase subunit alpha: benA; benzoate/toluate 1,2-dioxygenase subunit beta: benB; benzoate/toluate 1,2-dioxygenase reductase component: benC.
Step 4: cis-1,2-Dihydroxy-4-methylcyclohexa-3,5-diene-1-carboxylate <=> 4-Methylcatechol. cis-1,2-Dihydroxy-4-methylcyclohexa-3,5-diene-1-carboxylate + NAD+ <=> 4-Methylcatechol + CO2 + NADH + H+ (R05292, EC 1.3.1.67). Catalysed by dihydroxycyclohexadiene carboxylate dehydrogenase: DM78_4623.
Step 5: New starting compound: o-Toluate <=> 1,2-Dihydroxy-6-methylcyclohexa-3,5-dienecarboxylate. o-Toluate + Oxygen + NADH + H+ <=> 1,2-Dihydroxy-6-methylcyclohexa-3,5-dienecarboxylate + NAD+ (R05428, EC 1.14.12.-). Catalysed by benzoate/toluate 1,2-dioxygenase subunit alpha: benA; benzoate/toluate 1,2-dioxygenase subunit beta: benB; benzoate/toluate 1,2-dioxygenase reductase component: benC.
Step 6: 1,2-Dihydroxy-6-methylcyclohexa-3,5-dienecarboxylate <=> 2,3-Dihydroxytoluene. 1,2-Dihydroxy-6-methylcyclohexa-3,5-dienecarboxylate + NAD+ <=> 2,3-Dihydroxytoluene + NADH + CO2 + H+ (R05314, EC 1.3.1.68). Catalysed by dihydroxycyclohexadiene carboxylate dehydrogenase: DM78_4623.

This pathway is Metabolic pathways - Burkholderia mallei 6.
KEGG pathway bmae01100
